# Carbon metabolism - Neophocaena asiaeorientalis asiaeorientalis (Yangtze finless porpoise)
KEGG pathway nasi01200
Organism: Neophocaena asiaeorientalis asiaeorientalis (Yangtze finless porpoise) (Eukaryotes > Animals > Mammals > Artiodactyla)
Derived from the reference map by orthology, which does not show that the pathway is active here.
Class: Pathway map

Carbon metabolism is the most basic aspect of life. This map presents an overall view of central carbon metabolism, where the number of carbons is shown for each compound denoted by a circle, excluding a cofactor (CoA, CoM, THF, or THMPT) that is replaced by an asterisk. The map contains carbon utilization pathways of glycolysis (map00010), pentose phosphate pathway (map00030), and citrate cycle (map00020), and six known carbon fixation pathways (map00710 and map00720) as well as some pathways of methane metabolism (map00680). The six carbon fixation pathways are: (1) reductive pentose phosphate cycle (Calvin cycle) in plants and cyanobacteria that perform oxygenic photosynthesis, (2) reductive citrate cycle in photosynthetic green sulfur bacteria and some chemolithoautotrophs, (3) 3-hydroxypropionate bi-cycle in photosynthetic green nonsulfur bacteria, two variants of 4-hydroxybutyrate pathways in Crenarchaeota called (4) hydroxypropionate-hydroxybutyrate cycle and (5) dicarboxylate-hydroxybutyrate cycle, and (6) reductive acetyl-CoA pathway in methanogenic bacteria.

Glycolysis (Embden-Meyerhof pathway), glucose => pyruvate (module M00001, complete in this genome)
1) alpha-D-Glucose => alpha-D-Glucose 6-phosphate. ATP + alpha-D-Glucose <=> ADP + alpha-D-Glucose 6-phosphate (R01786, EC 2.7.1.1, 2.7.1.2). Catalysed by hexokinase: HK3 (112397869), HK2 (112403280), HK1 (112413526), HKDC1 (112413527); glucokinase: GCK (112401344). Alternatively: alpha-D-Glucose + ADP <=> alpha-D-Glucose 6-phosphate + AMP (R09085, EC 2.7.1.147). Catalysed by ADP-dependent glucokinase: ADPGK (112410918).
2) alpha-D-Glucose 6-phosphate <=> D-Fructose 6-phosphate (R13199, EC 5.3.1.9). Catalysed by glucose-6-phosphate isomerase: GPI (112392198).
3) D-Fructose 6-phosphate => D-Fructose 1,6-bisphosphate. ATP + D-Fructose 6-phosphate <=> ADP + D-Fructose 1,6-bisphosphate (R00756, EC 2.7.1.11). Catalysed by 6-phosphofructokinase 1: PFKM (112394271), PFKP (112405497), PFKL (112408582).
4) D-Fructose 1,6-bisphosphate <=> Glycerone phosphate + D-Glyceraldehyde 3-phosphate (R01068, EC 4.1.2.13). Catalysed by fructose-bisphosphate aldolase, class I: ALDOB (112392616), ALDOC (112393570), ALDOA (112399399).
5) Glycerone phosphate <=> D-Glyceraldehyde 3-phosphate. D-Glyceraldehyde 3-phosphate <=> Glycerone phosphate (R01015, EC 5.3.1.1). Catalysed by triosephosphate isomerase (TIM): TPI1 (112391842).
6) D-Glyceraldehyde 3-phosphate <=> 3-Phospho-D-glyceroyl phosphate. D-Glyceraldehyde 3-phosphate + Orthophosphate + NAD+ <=> 3-Phospho-D-glyceroyl phosphate + NADH + H+ (R01061, EC 1.2.1.12). Catalysed by glyceraldehyde 3-phosphate dehydrogenase (phosphorylating): GAPDH (112391848).
7) 3-Phospho-D-glyceroyl phosphate <=> 3-Phospho-D-glycerate. ATP + 3-Phospho-D-glycerate <=> ADP + 3-Phospho-D-glyceroyl phosphate (R01512, EC 2.7.2.3). Catalysed by phosphoglycerate kinase: PGK1 (112412364).
8) 3-Phospho-D-glycerate <=> 2-Phospho-D-glycerate. 2-Phospho-D-glycerate <=> 3-Phospho-D-glycerate (R01518, EC 5.4.2.11). Catalysed by 2,3-bisphosphoglycerate-dependent phosphoglycerate mutase: PGAM1 (112392966), PGAM2 (112400986).
9) 2-Phospho-D-glycerate <=> Phosphoenolpyruvate. 2-Phospho-D-glycerate <=> Phosphoenolpyruvate + H2O (R00658, EC 4.2.1.11). Catalysed by enolase 1/2/3: ENO2 (112391839), ENO3 (112394253), ENO1 (112402695); enolase 4: ENO4 (112406966).
10) Phosphoenolpyruvate => Pyruvate. ATP + Pyruvate <=> ADP + Phosphoenolpyruvate (R00200, EC 2.7.1.40). Catalysed by pyruvate kinase: PKM (112410900); pyruvate kinase isozymes R/L: PKLR (112401742).

Citrate cycle (TCA cycle, Krebs cycle) (module M00009, complete in this genome)
1) Acetyl-CoA + Oxaloacetate <=> Citrate. Citrate + CoA <=> Acetyl-CoA + H2O + Oxaloacetate (R00351, EC 2.3.3.1). Catalysed by citrate synthase: CS (112394084).
2) Citrate => Isocitrate. Citrate <=> cis-Aconitate + H2O (R01325, EC 4.2.1.3). Catalysed by aconitate hydratase: ACO2 (112394631), ACO1 (112405425). Then: Isocitrate <=> cis-Aconitate + H2O (R01900, EC 4.2.1.3). Catalysed by aconitate hydratase: ACO2, ACO1. Alternatively: Citrate <=> Isocitrate (R01324, EC 4.2.1.3). Catalysed by aconitate hydratase: ACO2, ACO1.
3) Isocitrate => 2-Oxoglutarate. Isocitrate + NADP+ <=> Oxalosuccinate + NADPH + H+ (R01899, EC 1.1.1.42). Catalysed by isocitrate dehydrogenase: IDH1 (112395270), IDH2 (112414155). Then: Oxalosuccinate <=> 2-Oxoglutarate + CO2 (R00268, EC 1.1.1.42). Catalysed by isocitrate dehydrogenase: IDH1, IDH2. Alternatively: Isocitrate + NADP+ <=> 2-Oxoglutarate + CO2 + NADPH + H+ (R00267, EC 1.1.1.42). Catalysed by isocitrate dehydrogenase: IDH1, IDH2. Alternatively: Isocitrate + NAD+ <=> 2-Oxoglutarate + CO2 + NADH + H+ (R00709, EC 1.1.1.41). Catalysed by isocitrate dehydrogenase (NAD+): IDH3B (112398512), IDH3A (112405774), IDH3G (112406833), 112412850.
4) 2-Oxoglutarate + Enzyme N6-(lipoyl)lysine => [Dihydrolipoyllysine-residue succinyltransferase] S-succinyldihydrolipoyllysine. 2-Oxoglutarate + Thiamin diphosphate <=> 3-Carboxy-1-hydroxypropyl-ThPP + CO2 (R00621, EC 1.2.4.2). Catalysed by 2-oxoglutarate dehydrogenase E1 component: OGDHL (112395718), OGDH (112399507). Then: 3-Carboxy-1-hydroxypropyl-ThPP + Enzyme N6-(lipoyl)lysine <=> [Dihydrolipoyllysine-residue succinyltransferase] S-succinyldihydrolipoyllysine + Thiamin diphosphate (R03316, EC 1.2.4.2). Catalysed by 2-oxoglutarate dehydrogenase E1 component: OGDHL, OGDH. Alternatively: 2-Oxoglutarate + Enzyme N6-(lipoyl)lysine <=> [Dihydrolipoyllysine-residue succinyltransferase] S-succinyldihydrolipoyllysine + CO2 (R01700, EC 1.2.4.2). Catalysed by 2-oxoglutarate dehydrogenase E1 component: OGDHL, OGDH.
5) [Dihydrolipoyllysine-residue succinyltransferase] S-succinyldihydrolipoyllysine => Succinyl-CoA + Enzyme N6-(dihydrolipoyl)lysine. Succinyl-CoA + Enzyme N6-(dihydrolipoyl)lysine <=> CoA + [Dihydrolipoyllysine-residue succinyltransferase] S-succinyldihydrolipoyllysine (R02570, EC 2.3.1.61). Catalysed by 2-oxoglutarate dehydrogenase E2 component (dihydrolipoamide succinyltransferase): DLST (112394864).
6) Enzyme N6-(dihydrolipoyl)lysine => Enzyme N6-(lipoyl)lysine. Enzyme N6-(dihydrolipoyl)lysine + NAD+ <=> Enzyme N6-(lipoyl)lysine + NADH + H+ (R07618, EC 1.8.1.4). Catalysed by dihydrolipoyl dehydrogenase: DLD (112397923).
7) Succinyl-CoA <=> Succinate. GTP + Succinate + CoA <=> GDP + Orthophosphate + Succinyl-CoA (R00432, EC 6.2.1.4). Catalysed by succinyl-CoA synthetase alpha subunit: SUCLG1 (112399051); succinyl-CoA synthetase beta subunit: SUCLG2 (112400992), SUCLA2 (112406660). Alternatively: ITP + Succinate + CoA <=> IDP + Orthophosphate + Succinyl-CoA (R00727, EC 6.2.1.4). Catalysed by succinyl-CoA synthetase alpha subunit: SUCLG1; succinyl-CoA synthetase beta subunit: SUCLG2, SUCLA2.
8) Succinate <=> Fumarate. Quinone + Succinate <=> Hydroquinone + Fumarate (R02164, EC 1.3.5.1). Catalysed by succinate dehydrogenase (ubiquinone) flavoprotein subunit: SDHA (112390876); succinate dehydrogenase (ubiquinone) iron-sulfur subunit: SDHB (112402686); succinate dehydrogenase (ubiquinone) cytochrome b560 subunit: SDHC (112407909); succinate dehydrogenase (ubiquinone) membrane anchor subunit: SDHD (112405719).
9) Fumarate <=> (S)-Malate. (S)-Malate <=> Fumarate + H2O (R01082, EC 4.2.1.2). Catalysed by fumarate hydratase, class II: FH (112396687).
10) (S)-Malate <=> Oxaloacetate. (S)-Malate + NAD+ <=> Oxaloacetate + NADH + H+ (R00342, EC 1.1.1.37). Catalysed by malate dehydrogenase: MDH1 (112404853); malate dehydrogenase: MDH2 (112399991).

Pentose phosphate pathway, oxidative phase, glucose-6P => ribulose-5P (module M00006, complete in this genome)
1) beta-D-Glucose 6-phosphate => D-Glucono-1,5-lactone 6-phosphate. beta-D-Glucose 6-phosphate + NADP+ <=> D-Glucono-1,5-lactone 6-phosphate + NADPH + H+ (R02736, EC 1.1.1.363, 1.1.1.49). Catalysed by glucose-6-phosphate 1-dehydrogenase: G6PD (112400452); hexose-6-phosphate dehydrogenase: H6PD (112402666). Alternatively: beta-D-Glucose 6-phosphate + NAD+ <=> D-Glucono-1,5-lactone 6-phosphate + NADH + H+ (R10907, EC 1.1.1.363). Catalysed by glucose-6-phosphate 1-dehydrogenase: G6PD.
2) D-Glucono-1,5-lactone 6-phosphate => 6-Phospho-D-gluconate. D-Glucono-1,5-lactone 6-phosphate + H2O <=> 6-Phospho-D-gluconate (R02035, EC 3.1.1.31). Catalysed by 6-phosphogluconolactonase: PGLS (112414888); hexose-6-phosphate dehydrogenase: H6PD.
3) 6-Phospho-D-gluconate => D-Ribulose 5-phosphate. 6-Phospho-D-gluconate + NADP+ <=> D-Ribulose 5-phosphate + CO2 + NADPH + H+ (R01528, EC 1.1.1.44). Catalysed by 6-phosphogluconate dehydrogenase: PGD (112402669). Alternatively: 6-Phospho-D-gluconate + NAD+ <=> D-Ribulose 5-phosphate + CO2 + NADH + H+ (R10221, EC 1.1.1.343). Catalysed by 6-phosphogluconate dehydrogenase: PGD.

Pentose phosphate pathway, non-oxidative phase, fructose-6P => ribose-5P (module M00007, complete in this genome)
1) D-Fructose 6-phosphate + D-Glyceraldehyde 3-phosphate <=> D-Erythrose 4-phosphate + D-Xylulose 5-phosphate (R01067, EC 2.2.1.1). Catalysed by transketolase: TKTL2 (112393704), TKTL1 (112399130), TKT (112400538).
2) D-Erythrose 4-phosphate + D-Fructose 6-phosphate <=> Sedoheptulose 7-phosphate + D-Glyceraldehyde 3-phosphate. Sedoheptulose 7-phosphate + D-Glyceraldehyde 3-phosphate <=> D-Erythrose 4-phosphate + D-Fructose 6-phosphate (R08575, EC 2.2.1.2). Catalysed by transaldolase: TALDO1 (112402215).
3) Sedoheptulose 7-phosphate + D-Glyceraldehyde 3-phosphate <=> D-Ribose 5-phosphate + D-Xylulose 5-phosphate (R01641, EC 2.2.1.1). Catalysed by transketolase: TKTL2, TKTL1, TKT.
4) D-Xylulose 5-phosphate <=> D-Ribulose 5-phosphate. Reaction R01529. No gene is listed for this step.
5) D-Ribulose 5-phosphate <=> D-Ribose 5-phosphate. D-Ribose 5-phosphate <=> D-Ribulose 5-phosphate (R01056, EC 5.3.1.6). Catalysed by ribose 5-phosphate isomerase A: RPIA (112398940).

Glycine cleavage system (module M00621, complete in this genome)
1) Glycine + Lipoylprotein <=> [Protein]-S8-aminomethyldihydrolipoyllysine + CO2 (R03425, EC 1.4.4.2). Catalysed by glycine cleavage system P protein (glycine dehydrogenase): GLDC (112392520).
2) [Protein]-S8-aminomethyldihydrolipoyllysine + Tetrahydrofolate <=> Dihydrolipoylprotein + 5,10-Methylenetetrahydrofolate + Ammonia (R04125, EC 2.1.2.10). Catalysed by glycine cleavage system T protein (aminomethyltransferase): AMT (112394876).
3) Dihydrolipoylprotein => Lipoylprotein. Dihydrolipoylprotein + NAD+ <=> Lipoylprotein + NADH + H+ (R03815, EC 1.8.1.4). Catalysed by dihydrolipoyl dehydrogenase: DLD.
4) From the substrate of step 2: Glycine + Tetrahydrofolate => Ammonia + 5,10-Methylenetetrahydrofolate. Glycine + Tetrahydrofolate + NAD+ <=> 5,10-Methylenetetrahydrofolate + Ammonia + CO2 + NADH + H+ (R01221, EC 1.4.1.27). Catalysed by glycine cleavage system P protein (glycine dehydrogenase): GLDC; dihydrolipoyl dehydrogenase: DLD; glycine cleavage system T protein (aminomethyltransferase): AMT.

Serine biosynthesis, glycerate-3P => serine (module M00020, complete in this genome)
1) 3-Phospho-D-glycerate => 3-Phosphonooxypyruvate. 3-Phospho-D-glycerate + NAD+ <=> 3-Phosphonooxypyruvate + NADH + H+ (R01513, EC 1.1.1.95). Catalysed by D-3-phosphoglycerate dehydrogenase / 2-oxoglutarate reductase: PHGDH (112413023).
2) 3-Phosphonooxypyruvate => O-Phospho-L-serine. O-Phospho-L-serine + 2-Oxoglutarate <=> 3-Phosphonooxypyruvate + L-Glutamate (R04173, EC 2.6.1.52). Catalysed by phosphoserine aminotransferase: 112395668.
3) O-Phospho-L-serine => L-Serine. O-Phospho-L-serine + H2O <=> L-Serine + Orthophosphate (R00582, EC 3.1.3.3). Catalysed by phosphoserine phosphatase: PSPH (112399443).

Propanoyl-CoA metabolism, propanoyl-CoA => succinyl-CoA (module M00741, complete in this genome)
1) Propanoyl-CoA => (S)-Methylmalonyl-CoA. ATP + Propanoyl-CoA + HCO3- <=> ADP + Orthophosphate + (S)-Methylmalonyl-CoA (R01859, EC 6.4.1.3). Catalysed by propionyl-CoA carboxylase alpha subunit: PCCA (112396288); propionyl-CoA carboxylase beta subunit: PCCB (112400491).
2) (S)-Methylmalonyl-CoA => (R)-Methylmalonyl-CoA. (R)-Methylmalonyl-CoA <=> (S)-Methylmalonyl-CoA (R02765, EC 5.1.99.1). Catalysed by methylmalonyl-CoA/ethylmalonyl-CoA epimerase: MCEE (112398327).
3) (R)-Methylmalonyl-CoA <=> Succinyl-CoA (R00833, EC 5.4.99.2). Catalysed by methylmalonyl-CoA mutase: MMUT (112413906).

Reductive pentose phosphate cycle (Calvin cycle) (module M00165, partly present)
1) CO2 + D-Ribulose 1,5-bisphosphate => 3-Phospho-D-glycerate. Reaction R00024. No gene is listed for this step.
2) 3-Phospho-D-glycerate <=> 3-Phospho-D-glyceroyl phosphate. Reaction R01512 (PGK1), as in step 7 of module M00001.
3) 3-Phospho-D-glyceroyl phosphate <=> D-Glyceraldehyde 3-phosphate. Reaction R01061 (GAPDH), as in step 6 of module M00001.
4) D-Glyceraldehyde 3-phosphate <=> Glycerone phosphate. Reaction R01015 (TPI1), as in step 5 of module M00001.
5) D-Glyceraldehyde 3-phosphate + Glycerone phosphate <=> D-Fructose 1,6-bisphosphate. Reaction R01068 (ALDOB, ALDOC, ALDOA), as in step 4 of module M00001.
6) D-Fructose 1,6-bisphosphate => D-Fructose 6-phosphate. D-Fructose 1,6-bisphosphate + H2O <=> D-Fructose 6-phosphate + Orthophosphate (R00762, EC 3.1.3.11). Catalysed by fructose-1,6-bisphosphatase I: FBP1 (112405403), FBP2 (112405442).
7) D-Fructose 6-phosphate + D-Glyceraldehyde 3-phosphate <=> D-Erythrose 4-phosphate + D-Xylulose 5-phosphate. Reaction R01067 (TKTL2, TKTL1, TKT), as in step 1 of module M00007.
8) D-Erythrose 4-phosphate + Glycerone phosphate => Sedoheptulose 1,7-bisphosphate. Sedoheptulose 1,7-bisphosphate <=> Glycerone phosphate + D-Erythrose 4-phosphate (R01829, EC 4.1.2.13). Catalysed by fructose-bisphosphate aldolase, class I: ALDOB, ALDOC, ALDOA.
9) From the product of step 7: D-Erythrose 4-phosphate + D-Fructose 6-phosphate <=> Sedoheptulose 7-phosphate + D-Glyceraldehyde 3-phosphate. Reaction R08575 (TALDO1), as in step 2 of module M00007.
10) From the product of step 8: Sedoheptulose 1,7-bisphosphate => Sedoheptulose 7-phosphate. Reaction R01845. No gene is listed for this step.
11) Sedoheptulose 7-phosphate + D-Glyceraldehyde 3-phosphate <=> D-Ribose 5-phosphate + D-Xylulose 5-phosphate. Reaction R01641 (TKTL2, TKTL1, TKT), as in step 3 of module M00007.
12) D-Ribose 5-phosphate <=> D-Ribulose 5-phosphate. Reaction R01056 (RPIA), as in step 5 of module M00007.
13) From the product of step 11: D-Xylulose 5-phosphate <=> D-Ribulose 5-phosphate. Reaction R01529. No gene is listed for this step.
14) D-Ribulose 5-phosphate => D-Ribulose 1,5-bisphosphate. Reaction R01523. No gene is listed for this step.

Photorespiration (module M00532, partly present)
1) D-Ribulose 1,5-bisphosphate => 2-Phosphoglycolate + 3-Phospho-D-glycerate. Reaction R03140. No gene is listed for this step.
2) 2-Phosphoglycolate => Glycolate. 2-Phosphoglycolate + H2O <=> Glycolate + Orthophosphate (R01334, EC 3.1.3.18). Catalysed by phosphoglycolate phosphatase: PGP (112409463).
3) Glycolate + Oxygen <=> Glyoxylate + Hydrogen peroxide (R00475, EC 1.1.3.15). Catalysed by (S)-2-hydroxy-acid oxidase: HAO1 (112412524), HAO2 (112413038).
4) Hydrogen peroxide => Oxygen. 2 Hydrogen peroxide <=> Oxygen + 2 H2O (R00009, EC 1.11.1.6). Catalysed by catalase: CAT (112404579).
5) From the product of step 3: Glyoxylate + L-Glutamate => 2-Oxoglutarate + Glycine. Glycine + 2-Oxoglutarate <=> Glyoxylate + L-Glutamate (R00372, EC 2.6.1.44). Catalysed by alanine-glyoxylate transaminase / (R)-3-amino-2-methylpropionate-pyruvate transaminase: AGXT2 (112406009); alanine-glyoxylate transaminase / serine-glyoxylate transaminase / serine-pyruvate transaminase: AGXT (112412320).
Alternative to step 5: Glyoxylate => Glycine. L-Alanine + Glyoxylate <=> Pyruvate + Glycine (R00369, EC 2.6.1.44). Catalysed by alanine-glyoxylate transaminase / (R)-3-amino-2-methylpropionate-pyruvate transaminase: AGXT2; alanine-glyoxylate transaminase / serine-glyoxylate transaminase / serine-pyruvate transaminase: AGXT.
6) Glycine => L-Serine. 5,10-Methylenetetrahydrofolate + Glycine + H2O <=> Tetrahydrofolate + L-Serine (R00945, EC 2.1.2.1). Catalysed by glycine hydroxymethyltransferase: SHMT2 (112394283), SHMT1 (112405407).
7) L-Serine + Glyoxylate <=> Hydroxypyruvate + Glycine (R00588, EC 2.6.1.45). Catalysed by alanine-glyoxylate transaminase / serine-glyoxylate transaminase / serine-pyruvate transaminase: AGXT.
8) Hydroxypyruvate => D-Glycerate. Reaction R01388 or R01392. No gene is listed for this step.
9) D-Glycerate => 3-Phospho-D-glycerate. Reaction R01514. No gene is listed for this step.
10) From the product of step 7: Glycine => Ammonia. Reaction R01221 (GLDC, DLD, AMT), as in step 4 of module M00621.

Malonate semialdehyde pathway, propanoyl-CoA => acetyl-CoA (module M00013, partly present)
1) Propanoyl-CoA => Propenoyl-CoA. Electron-transferring flavoprotein + Propanoyl-CoA <=> Reduced electron-transferring flavoprotein + Propenoyl-CoA (R04432, EC 1.3.8.1). Catalysed by butyryl-CoA dehydrogenase: ACADS (112397369). Alternatively: Propanoyl-CoA + Oxygen <=> Propenoyl-CoA + Hydrogen peroxide (R12356, EC 1.3.3.6). Catalysed by acyl-CoA oxidase: ACOX3 (112399773), ACOX1 (112410132).
2) Propenoyl-CoA => 3-Hydroxypropionyl-CoA. 3-Hydroxypropionyl-CoA <=> Propenoyl-CoA + H2O (R03045, EC 4.2.1.17). Catalysed by enoyl-CoA hydratase: ECHS1 (112411182).
3) 3-Hydroxypropionyl-CoA => 3-Hydroxypropanoate. 3-Hydroxypropanoate + CoA <=> 3-Hydroxypropionyl-CoA + H2O (R03158, EC 3.1.2.4). Catalysed by 3-hydroxyisobutyryl-CoA hydrolase: HIBCH (112392121).
4) 3-Hydroxypropanoate => 3-Oxopropanoate. Reaction R01608. No gene is listed for this step.
5) 3-Oxopropanoate => Acetyl-CoA. 3-Oxopropanoate + CoA + NAD+ <=> Acetyl-CoA + CO2 + NADH + H+ (R00705, EC 1.2.1.18, 1.2.1.27). Catalysed by malonate-semialdehyde dehydrogenase (acetylating) / methylmalonate-semialdehyde dehydrogenase: ALDH6A1 (112394928). Alternatively: 3-Oxopropanoate + CoA + NADP+ <=> Acetyl-CoA + CO2 + NADPH + H+ (R00706, EC 1.2.1.18). Catalysed by malonate-semialdehyde dehydrogenase (acetylating) / methylmalonate-semialdehyde dehydrogenase: ALDH6A1.

C4-dicarboxylic acid cycle, NAD - malic enzyme type (module M00171, partly present)
1) Phosphoenolpyruvate => Oxaloacetate. Reaction R00345. No gene is listed for this step.
2) Oxaloacetate <=> L-Aspartate. L-Aspartate + 2-Oxoglutarate <=> Oxaloacetate + L-Glutamate (R00355, EC 2.6.1.1). Catalysed by aspartate aminotransferase, cytoplasmic: GOT1 (112392995), GOT1L1 (112413238); aspartate aminotransferase, mitochondrial: GOT2 (112403206).
3) L-Aspartate <=> Oxaloacetate. Reaction R00355 (GOT1, GOT1L1, GOT2), as in step 2 of module M00171.
4) Oxaloacetate <=> (S)-Malate. Reaction R00342 (MDH1, MDH2), as in step 10 of module M00009.
5) (S)-Malate <=> Pyruvate. (S)-Malate + NAD+ <=> Pyruvate + CO2 + NADH + H+ (R00214, EC 1.1.1.38). Catalysed by malate dehydrogenase (oxaloacetate-decarboxylating): ME2 (112407496).
6) Pyruvate <=> L-Alanine. L-Alanine + 2-Oxoglutarate <=> Pyruvate + L-Glutamate (R00258, EC 2.6.1.2). Catalysed by alanine transaminase: GPT (112397060), GPT2 (112404268).
7) L-Alanine <=> Pyruvate. Reaction R00258 (GPT, GPT2), as in step 6 of module M00171.
8) Pyruvate => Phosphoenolpyruvate. Reaction R00206. No gene is listed for this step.

Further reactions
Crotonoyl-CoA <=> (S)-3-Hydroxybutanoyl-CoA. (S)-3-Hydroxybutanoyl-CoA <=> Crotonoyl-CoA + H2O (R03026, EC 4.2.1.17). Catalysed by enoyl-CoA hydratase: ECHS1.
Acetoacetyl-CoA <=> Acetyl-CoA. 2 Acetyl-CoA <=> CoA + Acetoacetyl-CoA (R00238, EC 2.3.1.9). Catalysed by acetyl-CoA C-acetyltransferase: ACAT2 (112401622), ACAT1 (112414491).
(2S)-Ethylmalonyl-CoA <=> (2R)-Ethylmalonyl-CoA (R09979, EC 5.1.99.1). Catalysed by methylmalonyl-CoA/ethylmalonyl-CoA epimerase: MCEE.
Pyruvate => Oxaloacetate. ATP + Pyruvate + HCO3- <=> ADP + Orthophosphate + Oxaloacetate (R00344, EC 6.4.1.1). Catalysed by pyruvate carboxylase: PC (112402314).
D-Glycerate => 2-Phospho-D-glycerate. D-Glycerate + ATP <=> 2-Phospho-D-glycerate + ADP (R08572, EC 2.7.1.165). Catalysed by glycerate 2-kinase: GLYCTK (112400600).
Acetate => Acetyl-CoA. ATP + Acetate + CoA <=> AMP + Diphosphate + Acetyl-CoA (R00235, EC 6.2.1.1). Catalysed by acetyl-CoA synthetase: ACSS2 (112398397), ACSS1 (112404639).
Glycerone => Glycerone phosphate. ATP + Glycerone <=> ADP + Glycerone phosphate (R01011, EC 2.7.1.29). Catalysed by triose/dihydroxyacetone kinase / FAD-AMP lyase (cyclizing): TKFC (112402093).
(S)-Malate <=> Pyruvate + CO2. (S)-Malate + NADP+ <=> Pyruvate + CO2 + NADPH + H+ (R00216, EC 1.1.1.40). Catalysed by malate dehydrogenase (oxaloacetate-decarboxylating)(NADP+): ME1 (112407967), ME3 (112412122).
D-Ribose 5-phosphate <=> 5-Phospho-alpha-D-ribose 1-diphosphate. ATP + D-Ribose 5-phosphate <=> AMP + 5-Phospho-alpha-D-ribose 1-diphosphate (R01049, EC 2.7.6.1). Catalysed by ribose-phosphate pyrophosphokinase: PRPS1 (112395084), PRPS1L1 (112395340), 112409743.
2-Oxoglutarate <=> L-Glutamate. L-Glutamate + NADP+ + H2O <=> 2-Oxoglutarate + Ammonia + NADPH + H+ (R00248, EC 1.4.1.3). Catalysed by glutamate dehydrogenase (NAD(P)+): GLUD1 (112390468), 112396832.
Pyruvate => Acetyl-CoA. Pyruvate + CoA + NAD+ <=> Acetyl-CoA + CO2 + NADH + H+ (R00209, EC 1.2.1.104). Catalysed by pyruvate dehydrogenase E1 component subunit alpha: PDHA2 (112393810), PDHA1 (112394989); pyruvate dehydrogenase E1 component subunit beta: PDHB (112400505); dihydrolipoyl dehydrogenase: DLD; pyruvate dehydrogenase E2 component (dihydrolipoyllysine-residue acetyltransferase): DLAT (112405733).
Butanoyl-CoA => Crotonoyl-CoA. Butanoyl-CoA + FAD <=> FADH2 + Crotonoyl-CoA (R01175, EC 1.3.3.6, 1.3.8.1). Catalysed by acyl-CoA oxidase: ACOX3, ACOX1; butyryl-CoA dehydrogenase: ACADS.
2-Oxoglutarate => Succinyl-CoA. 2-Oxoglutarate + CoA + NAD+ <=> Succinyl-CoA + CO2 + NADH + H+ (R08549, EC 1.2.1.105). Catalysed by 2-oxoglutarate dehydrogenase E1 component: OGDHL, OGDH; dihydrolipoyl dehydrogenase: DLD; 2-oxoglutarate dehydrogenase E2 component (dihydrolipoamide succinyltransferase): DLST.
alpha-D-Glucose 6-phosphate <=> beta-D-Fructose 6-phosphate (R02740, EC 5.3.1.9). Catalysed by glucose-6-phosphate isomerase: GPI.
L-Serine => Ammonia + Pyruvate. L-Serine <=> Pyruvate + Ammonia (R00220, EC 4.3.1.17, 4.3.1.19). Catalysed by L-serine/L-threonine ammonia-lyase: SDSL (112397249), SDS (112397327).
Ammonia => Carbamoyl phosphate. 2 ATP + Ammonia + CO2 + H2O <=> 2 ADP + Orthophosphate + Carbamoyl phosphate (R00149, EC 6.3.4.16). Catalysed by carbamoyl-phosphate synthase (ammonia): CPS1 (112411855).
D-Gluconic acid => 6-Phospho-D-gluconate. ATP + D-Gluconic acid <=> ADP + 6-Phospho-D-gluconate (R01737, EC 2.7.1.12). Catalysed by gluconokinase: IDNK (112405405).
Formaldehyde => Formate. S-Formylglutathione + H2O <=> Formate + Glutathione (R00527, EC 3.1.2.12). Catalysed by S-formylglutathione hydrolase: ESD (112406546).
Formaldehyde => Formate. S-(Hydroxymethyl)glutathione + NAD+ <=> S-Formylglutathione + NADH + H+ (R06983, EC 1.1.1.284). Catalysed by S-(hydroxymethyl)glutathione dehydrogenase / alcohol dehydrogenase: 112393724, 112406290.
D-Glucono-1,5-lactone => D-Gluconic acid. D-Glucono-1,5-lactone + H2O <=> D-Gluconic acid (R01519, EC 3.1.1.17). Catalysed by gluconolactonase: RGN (112398811).

Modules complete in this genome
Serine biosynthesis, glycerate-3P => serine (M00020)
Citrate cycle, first carbon oxidation, oxaloacetate => 2-oxoglutarate (M00010)
Citrate cycle, second carbon oxidation, 2-oxoglutarate => oxaloacetate (M00011)
Glycolysis, core module involving three-carbon compounds (M00002)
PRPP biosynthesis, ribose-5P => PRPP (M00005)
Pentose phosphate pathway, oxidative phase, glucose-6P => ribulose-5P (M00006)
Glycolysis (Embden-Meyerhof pathway), glucose => pyruvate (M00001)
Pentose phosphate pathway, non-oxidative phase, fructose-6P => ribose-5P (M00007)
Citrate cycle (TCA cycle, Krebs cycle) (M00009)
Propanoyl-CoA metabolism, propanoyl-CoA => succinyl-CoA (M00741)
Glycine cleavage system (M00621)
Pyruvate oxidation, pyruvate => acetyl-CoA (M00307)
